One subsystem of Path2Models BMID000000142194, a genome-scale metabolic model of Methylophaga sp. (strain JAM1): 2 reactions and 1 gene.
The model assigns no subsystems; reactions are grouped by the KEGG pathway of their KEGG reaction, so a group may be only a fragment of its pathway. Arrows are two-way because the pipeline did not curate directions.

1. 4-fluoromuconolactone lactonohydrolase, EC 3.1.1.45
   H2O + 4-Fluoromuconolactone <=> 2 H(+) + maleylacetate + fluoride  (intracellular)
   Genes: Q7A_1792

2. 5-fluoromuconolactone lactonohydrolase, EC 3.1.1.45
   H2O + 5-Fluoromuconolactone <=> 2 H(+) + maleylacetate + fluoride  (intracellular)
   Genes: Q7A_1792

Subsystem: Fluorobenzoate degradation